AGORA2 Escherichia coli KTE169: NAD metabolism
Organism: Escherichia coli KTE169
20 reactions and 30 genes.

reaction | equation | compartment | EC | gene rule | PMID
ASPO1: L-aspartate oxidase | L-aspartate + H2O + O2 => Hydrogen peroxide + Ammonium + Oxaloacetate | cytosol | 1.4.3.16 | A31M_RS07545 or WP_001094477.1 | -
ASPO5: L-aspartate oxidase | L-aspartate + Fumarate => H+ + Iminoaspartate + Succinate | cytosol | 1.4.3.16 | - | -
QULNS: quinolinate synthase | Dihydroxyacetone phosphate + Iminoaspartate => 2 H2O + phosphate + quinolinate(2-) | cytosol | 4.1.99.- | 1182736.3.825.peg | -
NNDPR: Nicotinate-Nucleotide Diphosphorylase (Carboxylating) | 2 H+ + 5-Phospho-alpha-D-ribose 1-diphosphate + quinolinate(2-) => CO2 + Nicotinate D-ribonucleotide + Diphosphate | cytosol | 2.4.2.19 | 1182736.3.160.peg | -
NNATr: Nicotinate-Nucleotide Adenylyltransferase | ATP + H+ + Nicotinate D-ribonucleotide => Deamino-NAD+ + Diphosphate | cytosol | 2.7.7.1, 2.7.7.18 | 1182736.3.737_4.peg | -
NADS1: NAD synthase (nh3) | ATP + Deamino-NAD+ + Ammonium => AMP + H+ + NAD+ + Diphosphate | cytosol | 6.3.1.5, 6.3.5.1 | 1182736.3.1907.peg | -
NADS2: NAD Synthase (Glutamine-Hydrolysing) | ATP + Deamino-NAD+ + L-glutamine + H2O => AMP + L-glutamate + H+ + NAD+ + Diphosphate | cytosol | 6.3.5.1 | WP_000970090.1 | -
NNDMBRT: Nicotinate-nucleotide dimethylbenzimidazole phosphoribosyltransferase | 5,6-Dimethylbenzimidazole + Nicotinate D-ribonucleotide => N1-(5-Phospho-alpha-D-ribosyl)-5,6-dimethylbenzimidazole + H+ + Nicotinate | cytosol | 2.4.2.21 | WP_001166163.1 or A31M_RS10580 | -
NAPRT: NAPRTase | H+ + Nicotinate + 5-Phospho-alpha-D-ribose 1-diphosphate => Nicotinate D-ribonucleotide + Diphosphate | cytosol | 2.4.2.11 | WP_001546559.1 or A31M_RS15940 | -
NT5C: Nicotinate D-Ribonucleotide Phosphohydrolase | H2O + Nicotinate D-ribonucleotide => Nicotinate D-ribonucleoside + phosphate | cytosol | 3.1.3.-, 3.1.3.5 | A31M_RS00170 or A31M_RS00165 or A31M_RS18355 or A31M_RS00155 | -
NP1_r: nucleotide phosphatase | H+ + Nicotinate + alpha-D-Ribose 1-phosphate <=> Nicotinate D-ribonucleoside + phosphate | cytosol | 2.4.2.1 | A31M_RS23950 or (WP_000283878.1 or WP_000224879.1) | -
ASPO6: L-aspartate oxidase | L-aspartate + O2 => Hydrogen peroxide + H+ + Iminoaspartate | cytosol | 1.4.3.16 | 1182736.3.2853.peg | -
NADK: NAD Kinase | ATP + NAD+ => ADP + H+ + NADP+ | cytosol | 2.7.1.23 | A31M_RS07325 | -
NADK2: NAD kinase (dTTP) | dTTP + NAD+ => dTDP + H+ + NADP+ | cytosol | 2.7.1.23 | A31M_RS07325 | -
NADPPPS: NADP phosphatase | H2O + NADP+ => NAD+ + phosphate | cytosol | 3.1.3.-, 3.1.3.1, 3.1.3.2 | WP_001350296.1 | -
NMNAT: nicotinamide-nucleotide adenylyltransferase | ATP + H+ + NMN => NAD+ + Diphosphate | cytosol | 2.7.7.1, 2.7.7.18 | A31M_RS23920 or A31M_RS17495 | -
NMNPH: NMN phosphatase | ADP + H+ + NMN => ATP + N-Ribosylnicotinamide | cytosol | 3.1.3.2 | A31M_RS23920 or A31M_RS23745 | -
PNP: Purine-Nucleoside Phosphorylase | phosphate + N-Ribosylnicotinamide <=> H+ + Nicotinamide + alpha-D-Ribose 1-phosphate | cytosol | 2.4.2.-, 2.4.2.1 | A31M_RS23950 or (WP_000224879.1 or WP_000283878.1) | -
NNAM: nicotinamidase | H2O + Nicotinamide => Nicotinate + Ammonium | cytosol | 3.5.1.19 | A31M_RS11915 | -
THD1: NAD(P) transhydrogenase (B-specific) | NAD+ + NADPH <=> NADH + NADP+ | cytosol | 1.6.1.1 | (WP_001120806.1 or A31M_RS00040) or A31M_RS12705 or (A31M_RS12710 or WP_000014036.1) | -